One subsystem of bin_003 (David-Lee86/min-com-choc), a genome-scale metabolic model of an organism or community that the file does not name: 4 reactions and 6 genes.

reaction | equation | compartment | EC | gene rule | PMID
IMP:NAD+ oxidoreductase | IMP + H2O + NAD+ <=> XMP + NADH + H+ | cytosol | - | (bin_003_contig1_129563_131029_+) or (bin_003_contig4_85404_86444_+) | -
Xanthosine-5'-phosphate:L-glutamine amido-ligase (AMP-forming) | XMP + H2O + L-glutamine + ATP => 2 H+ + L-glutamate + GMP + diphosphate + AMP | cytosol | - | (bin_003_contig1_131102_132682_+) or (bin_003_contig3_68999_70000_+) | -
ATP:(d)GMP phosphotransferase | ATP + GMP <=> ADP + GDP | cytosol | - | bin_003_contig2_32808_33431_- | -
ATP:nucleoside-diphosphate phosphatransferase | ATP + GDP => ADP + GTP | cytosol | - | bin_003_contig1_113730_114161_+ | -

Subsystem: guanosine ribonucleotides de novo biosynthesis